One subsystem of OcolligataOC4 (maureencarey/paradigm), a genome-scale metabolic model of an organism or community that the file does not name: 4 reactions and 6 genes.
The model file names no subsystems; reactions are grouped by the subsystem or pathway that their identifiers have in BiGG, VMH, KEGG or MetaCyc, so a group may be only a fragment of its pathway.

reaction | equation | compartment | EC | gene rule | PMID
Alanyl aminopeptidase (cys-gly) | Cys Gly + H2O => L-Cysteine + Glycine | cytosol | 3.4.13.18, 3.4.11.23, 3.4.13.-, 3.4.11.1, 3.4.11.2 | M896_051780-t26_1-p1 or M896_140020-t26_1-p1 | -
Sulfate adenyltransferase | ATP + GTP + H2O + Sulfate => Adenosine 5'-phosphosulfate + GDP + Phosphate + Diphosphate | cytosol | 2.7.7.4 | M896_040050-t26_1-p1 or M896_041570-t26_1-p1 | -
Adenylyl-sulfate kinase | Adenosine 5'-phosphosulfate + ATP => ADP + H+ + 3'-Phosphoadenylyl sulfate | cytosol | 2.7.1.25 | M896_041570-t26_1-p1 | -
Phosphoadenylyl-sulfate reductase (glutaredoxin) | Glutaredoxin (reduced) + 3'-Phosphoadenylyl sulfate => Glutaredoxin (oxidized) + 2 H+ + Adenosine 3',5'-bisphosphate + Sulfite | cytosol | 1.8.4.8 | M896_021740-t26_1-p1 or M896_052020-t26_1-p1 | -

Subsystem: Cysteine Metabolism